One subsystem of MAG4 (Sahak212/metabolic_models), a genome-scale metabolic model of an organism or community that the file does not name: 3 reactions and 43 genes.

reaction | equation | compartment | EC | gene rule | PMID
ATP phosphohydrolase (protein-secreting) | H2O + ATP => Phosphate + H+ + ADP | cytosol | 7.6.2.2, 3.6.3.44 | (contig_1_6717_5098 or contig_1_25666_24968 or contig_3_325344_324616 or contig_3_28148_26553 or contig_4_154941_153223 or contig_4_1289864_1288257 or contig_4_693455_695311 or contig_4_1287235_1285427 or contig_4_1197079_1198593 or contig_4_37010_36363 or contig_4_1206522_1205275 or contig_4_962536_961043 or contig_4_983242_982499 or contig_4_977005_977763 or contig_4_683410_682724 or contig_4_1134693_1134064 or contig_4_958527_957358 or contig_6_18977_18273 or contig_6_19749_18991) and (contig_2_135966_138764 or contig_4_1374146_1371345) and (contig_4_1454006_1452510 or contig_4_720770_719421) and contig_4_1451344_1449989 and contig_4_1452428_1451571 and contig_4_270109_270843 and contig_4_153115_151304 and contig_4_1105930_1104656 | -
phosphate-transporting ATPase | H2O [cytosol] + ATP [cytosol] + Phosphate [extracellular space] => 2 Phosphate [cytosol] + H+ [cytosol] + ADP [cytosol] | several | 7.3.2.1, 3.6.3.27 | ((contig_1_6717_5068 or contig_1_25666_24968 or contig_3_159372_158644 or contig_3_325344_324616 or contig_4_153115_151304 or contig_4_154935_153226 or contig_4_693455_695311 or contig_4_977779_978483 or contig_4_982478_981780 or contig_4_1286833_1285418 or contig_4_1289864_1288257 or contig_4_683410_682724 or contig_6_18977_18273) and contig_4_270109_270843) or contig_4_1353583_1352564 or contig_4_1106741_1105962 | -
ATP phosphohydrolase (ferric-ion-transporting) | H2O [cytosol] + ATP [cytosol] + fe3 [extracellular space] => Phosphate [cytosol] + H+ [cytosol] + ADP [cytosol] + fe3 [cytosol] | several | 3.6.3.30, 7.2.2.e | contig_1_6717_5098 or contig_1_25666_24968 or contig_3_325344_324616 or contig_3_28148_26553 or contig_4_693455_695311 or contig_4_1197079_1198593 or contig_4_962536_961043 or contig_4_683410_682724 or contig_4_958527_957358 or contig_6_18977_18273 or contig_2_332101_333804 or contig_2_738839_736875 or contig_3_362742_361063 or contig_4_418938_416581 or contig_4_202055_200385 or contig_4_232855_233826 or contig_4_153151_151328 | -

Subsystem: arsenate detoxification I